modelS_change_2_remove_GLUN_reaction_120917 (tjasakumelj/gem_sco): Alanine and Aspartate Metabolism
Organism: Streptomyces coelicolor A3(2)
7 reactions and 8 genes.
The model file names no subsystems; reactions are grouped by the subsystem or pathway that their identifiers have in BiGG, VMH, KEGG or MetaCyc, so a group may be only a fragment of its pathway.

reaction | equation | compartment | EC | gene rule | PMID
ALAR: alanine racemase | L-Alanine ⇌ D-Alanine | cytoplasm | 5.1.1.1 | SCO4745 | -
ALAALA: D-alanine-D-alanine ligase | 2 D-Alanine + ATP → H+ + ADP + Phosphate + D-Alanyl-D-alanine | cytoplasm | - | SCO5560 | -
ALATA_L: L-alanine transaminase | L-Alanine + 2-Oxoglutarate ⇌ Pyruvate + L-Glutamate | cytoplasm | 2.6.1.2 | SCO4984 or SCO6222 | -
ASPTA: aspartate transaminase | 2-Oxoglutarate + L-Aspartate ⇌ L-Glutamate + Oxaloacetate | cytoplasm | 2.6.1.1 | SCO4645 or SCO3658 | -
ASNN: L-asparaginase | H2O + L-Asparagine → Ammonium + L-Aspartate | cytoplasm | 3.5.1.1, 3.5.1.38, 3.5.5.4 | - | -
ASNS1: asparagine synthase (glutamine-hydrolysing) | H2O + L-Aspartate + ATP + L-Glutamine → H+ + L-Glutamate + L-Asparagine + AMP + Diphosphate | cytoplasm | 6.3.5.4 | SCO0386 | -
ASPO1: L-aspartate oxidase | H2O + O2 + L-Aspartate → Ammonium + Hydrogen peroxide + Oxaloacetate | cytoplasm | 1.4.3.16, 1.4.3.2 | SCO3382 | -

Genes: SCO4745, SCO4984, SCO6222, SCO0386, SCO3382, SCO4645, SCO3658, SCO5560